One subsystem of Path2Models BMID000000140349, a genome-scale metabolic model of Neisseria meningitidis (strain alpha14): 28 reactions and 39 genes.
The model assigns no subsystems; reactions are grouped by the KEGG pathway of their KEGG reaction, so a group may be only a fragment of its pathway. Arrows are two-way because the pipeline did not curate directions.

1. 5-phosphoribosylamine:diphosphate phospho-alpha-D-ribosyltransferase (glutamate-amidating), EC 2.4.2.14
   H2O + L-glutamine zwitterion + 5-phosphoribosyl diphosphate ⇌ diphosphate(3-) + 5-phosphonato-D-ribosylaminium(1-) + L-glutamate  (intracellular)
   Genes: NMO_0582 or MetaCyc_GJMX_579_MONOMER

2. hydrogen-carbonate:L-glutamine amido-ligase (ADP-forming, carbamate-phosphorylating), EC 6.3.5.5
   H2O + 2 ATP + L-glutamine zwitterion + bicarbonate ⇌ 2 H(+) + carbamoyl phosphate(2-) + 2 ADP + L-glutamate + phosphate  (intracellular)
   Genes: NMO_0311 or NMO_0316 or MetaCyc_GJMX_314_MONOMER or MetaCyc_GJMX_319_MONOMER

3. carbamoyl-phosphate:L-aspartate carbamoyltransferase, EC 2.1.3.2
   H(+) + N-carbamoyl-L-aspartate(2-) + phosphate ⇌ carbamoyl phosphate(2-) + L-aspartate(1-)  (intracellular)
   Genes: NMO_1930 or NMO_1931 or MetaCyc_GJMX_1937_MONOMER or MetaCyc_GJMX_1938_MONOMER

4. IMP:L-aspartate ligase (GDP-forming), EC 6.3.4.4
   H(+) + IMP(2-) + L-aspartate(1-) + GTP ⇌ 2 H(+) + GDP(2-) + N(6)-(1,2-dicarboxylatoethyl)-AMP(4-) + phosphate  (intracellular)
   Genes: NMO_0703 or MetaCyc_GJMX_703_MONOMER

5. N6-(1,2-dicarboxyethyl)AMP AMP-lyase (fumarate-forming), EC 4.3.2.2
   AMP + fumarate(2-) ⇌ N(6)-(1,2-dicarboxylatoethyl)-AMP(4-)  (intracellular)
   Genes: NMO_1754 or MetaCyc_GJMX_1754_MONOMER

6. L-Asparagine amidohydrolase, EC 3.5.1.1, 3.5.1.38, 3.5.5.4
   NH4(+) + L-aspartate(1-) ⇌ L-asparagine zwitterion + H2O  (intracellular)
   Genes: NMO_1507 or MetaCyc_GJMX_1504_MONOMER

7. L-aspartate:ammonia ligase (AMP-forming), EC 6.3.1.1, 6.3.5.4
   H(+) + diphosphate(3-) + AMP + L-asparagine zwitterion ⇌ NH4(+) + ATP + L-aspartate(1-)  (intracellular)
   Genes: NMO_1507

8. L-Aspartic acid:oxygen oxidoreductase (deaminating), EC 1.4.3.15, 1.4.3.16, 1.4.3.2
   H2O + dioxygen + L-aspartate(1-) ⇌ NH4(+) + hydrogen peroxide + oxaloacetate  (intracellular)
   Genes: NMO_1649

9. L-Aspartate ammonia-lyase, EC 3.5.1.38, 4.3.1.1
   NH4(+) + fumarate(2-) ⇌ L-aspartate(1-)  (intracellular)
   Genes: NMO_1099 or MetaCyc_GJMX_1094_MONOMER

10. L-Aspartate:2-oxoglutarate aminotransferase, EC 2.6.1.1
   oxaloacetate + L-glutamate ⇌ 2-oxoglutarate + L-aspartate(1-)  (intracellular)
   Genes: NMO_0422 or NMO_1303 or MetaCyc_GJMX_424_MONOMER or MetaCyc_GJMX_1290_MONOMER

11. L-Alanine:2-oxoglutarate aminotransferase, EC 2.6.1.2
   pyruvate + L-glutamate ⇌ 2-oxoglutarate + L-alanine zwitterion  (intracellular)
   Genes: NMO_1303 or NMO_0422

12. L-glutamate:NAD+ oxidoreductase (deaminating), EC 1.4.1.2, 1.4.1.3, 1.4.1.4
   H2O + NAD(+) + L-glutamate ⇌ H(+) + NADH(2-) + NH4(+) + 2-oxoglutarate  (intracellular)
   Genes: NMO_1307 or NMO_1524 or NMO_0422 or MetaCyc_GJMX_1294_MONOMER

13. L-Glutamate:NADP+ oxidoreductase (deaminating), EC 1.4.1.13, 1.4.1.2, 1.4.1.3, 1.4.1.4
   H2O + NADP(+) + L-glutamate ⇌ H(+) + NH4(+) + 2-oxoglutarate + NADPH  (intracellular)
   Genes: NMO_1524 or NMO_0422 or NMO_1307 or MetaCyc_GJMX_1520_MONOMER

14. L-glutamate:NAD+ oxidoreductase (transaminating), EC 1.4.1.14
   H(+) + NADH(2-) + 2-oxoglutarate + L-glutamine zwitterion ⇌ NAD(+) + 2 L-glutamate  (intracellular)
   Genes: NMO_0422 or NMO_1307 or NMO_1524

15. L-Glutamate:ammonia ligase (ADP-forming), EC 6.3.1.2
   H(+) + L-glutamine zwitterion + ADP + phosphate ⇌ NH4(+) + ATP + L-glutamate  (intracellular)
   Genes: NMO_1681 or MetaCyc_GJMX_1676_MONOMER

16. (S)-1-pyrroline-5-carboxylate:NAD+ oxidoreductase, EC 1.5.1.-, 1.5.1.12
   2 H2O + (S)-1-pyrroline-5-carboxylate + NAD(+) ⇌ H(+) + NADH(2-) + L-glutamate  (intracellular)
   Genes: NMO_1638

17. (S)-1-pyrroline-5-carboxylate:NADP+ oxidoreductase, EC 1.5.1.12
   2 H2O + (S)-1-pyrroline-5-carboxylate + NADP(+) ⇌ H(+) + NADPH + L-glutamate  (intracellular)
   Genes: NMO_1638 or MetaCyc_GJMX_1636_MONOMER

18. L-glutamine:D-fructose-6-phosphate isomerase (deaminating), EC 2.6.1.16
   L-glutamine zwitterion + beta-D-fructofuranose 6-phosphate(2-) ⇌ 2-ammonio-2-deoxy-D-glucopyranose 6-phosphate(1-) + L-glutamate  (intracellular)
   Genes: NMO_1975 or MetaCyc_GJMX_1985_MONOMER

19. L-Glutamine amidohydrolase, EC 1.4.1.13, 1.4.7.1, 3.5.1.2, 3.5.1.38, 4.3.3.6, 6.3.5.4, 6.3.5.5
   H2O + L-glutamine zwitterion ⇌ NH4(+) + L-glutamate  (intracellular)
   Genes: NMO_1681 or MetaCyc_GJMX_314_MONOMER or MetaCyc_GJMX_319_MONOMER

20. L-aspartate:L-glutamine amido-ligase (AMP-forming), EC 6.3.5.4
   H2O + ATP + L-glutamine zwitterion + L-aspartate(1-) ⇌ H(+) + diphosphate(3-) + AMP + L-asparagine zwitterion + L-glutamate  (intracellular)
   Genes: NMO_1507

21. L-Glutamate:NADP+ oxidoreductase (transaminating), EC 1.4.1.13
   H(+) + 2-oxoglutarate + L-glutamine zwitterion + NADPH ⇌ NADP(+) + 2 L-glutamate  (intracellular)
   Genes: NMO_0422 or NMO_1307 or NMO_1524

22. Succinate-semialdehyde:NADP+ oxidoreductase, EC 1.2.1.16, 1.2.1.79
   2 H(+) + succinate(2-) + NADPH ⇌ 4-oxobutanoate + H2O + NADP(+)  (intracellular)
   Genes: NMO_1316 or MetaCyc_GJMX_1303_MONOMER

23. Succinate-semialdehyde:NAD+ oxidoreductase, EC 1.2.1.16, 1.2.1.24
   2 H(+) + NADH(2-) + succinate(2-) ⇌ 4-oxobutanoate + H2O + NAD(+)  (intracellular)
   Genes: NMO_1316

24. L-Alanine:NAD+ oxidoreductase (deaminating), EC 1.4.1.1
   H2O + L-alanine zwitterion + NAD(+) ⇌ H(+) + NADH(2-) + NH4(+) + pyruvate  (intracellular)
   Genes: NMO_1303

25. L-Alanine:glyoxylate aminotransferase, EC 2.6.1.44
   pyruvate + glycine ⇌ L-alanine zwitterion + glyoxylate  (intracellular)
   Genes: NMO_1303

26. L-alanine:oxaloacetate aminotransferase, EC 2.6.1.12
   pyruvate + L-aspartate(1-) ⇌ L-alanine zwitterion + oxaloacetate  (intracellular)
   Genes: NMO_1303

27. L-Citrulline:L-aspartate ligase (AMP-forming), EC 6.3.4.5
   H(+) + diphosphate(3-) + AMP + (N(omega)-L-arginino)succinate(1-) ⇌ L-citrulline zwitterion + ATP + L-aspartate(1-)  (intracellular)
   Genes: NMO_0045 or MetaCyc_GJMX_47_MONOMER

28. 2-(Nomega-L-arginino)succinate arginine-lyase (fumarate-forming), EC 4.3.2.1
   L-argininium(1+) + fumarate(2-) ⇌ (N(omega)-L-arginino)succinate(1-)  (intracellular)
   Genes: NMO_0523 or MetaCyc_GJMX_520_MONOMER

Genes: NMO_0582, MetaCyc_GJMX_579_MONOMER, NMO_1754, MetaCyc_GJMX_1754_MONOMER, NMO_0703, MetaCyc_GJMX_703_MONOMER, NMO_0311, NMO_0316, MetaCyc_GJMX_314_MONOMER, MetaCyc_GJMX_319_MONOMER, NMO_1930, NMO_1931, MetaCyc_GJMX_1937_MONOMER, MetaCyc_GJMX_1938_MONOMER, NMO_1507, MetaCyc_GJMX_1504_MONOMER, NMO_1649, NMO_0422, NMO_1303, MetaCyc_GJMX_424_MONOMER, MetaCyc_GJMX_1290_MONOMER, NMO_0045, MetaCyc_GJMX_47_MONOMER, NMO_1099, MetaCyc_GJMX_1094_MONOMER, NMO_0523, MetaCyc_GJMX_520_MONOMER, NMO_1316, MetaCyc_GJMX_1303_MONOMER, NMO_1307, NMO_1524, MetaCyc_GJMX_1294_MONOMER, MetaCyc_GJMX_1520_MONOMER, NMO_1681, MetaCyc_GJMX_1676_MONOMER, NMO_1638, MetaCyc_GJMX_1636_MONOMER, NMO_1975, MetaCyc_GJMX_1985_MONOMER

Subsystem: Alanine, aspartate and glutamate metabolism